MegaModel for ASV00260 from 3 GCFs (ModelSEED/ProjectNotebooks): Reactions with no subsystem
Organism: Pediococcus acidilactici 7_4
7 reactions and 11 genes.

1. 4-carboxymuconolactone decarboxylase (CMLDC), EC 4.1.1.44
   2-Carboxy-2,5-dihydro-5-oxofuran-2-acetate + H+ -> 5-Oxo-4,5-dihydrofuran-2-acetate + CO2  (cytosol)
   Genes: 563194.3.peg.165 or 563194.3.peg.277 or 563194.3.peg.430

2. pyruvate oxidase (PYROX), EC 1.2.3.3
   H+ + O2 + phosphate + Pyruvate -> Acetyl phosphate + CO2 + Hydrogen peroxide  (cytosol)
   Genes: 563194.3.peg.1400 or 563194.3.peg.1822

3. Stearoyl-glycerol-3-phosphate O-acyltransferase (SGAT)
   Glycerol 3-phosphate + Stearoyl-CoA (n-C18:0CoA) -> 1-octadecanoyl-sn-glycerol 3-phosphate + CoA  (cytosol)
   Genes: 563194.3.peg.440 and 563194.3.peg.579

4. Peptide-methionine thioredoxin-disulfide S-oxidoreductase (TRDOXOX)
   Peptide-L-methionine + H2O + Oxidized thioredoxin <-> Peptide-L-methionine (R)-S-oxide + Reduced thioredoxin  (cytosol)
   Genes: 563194.3.peg.451

5. ATP:(R)-Glycerate 3-Phosphotransferase Ec:2.7.1.31 (r0339)
   ATP + D-glycerate -> 3-Phospho-D-glycerate + ADP + H+  (cytosol)
   Genes: 563194.3.peg.1782 or 563194.3.peg.450

6. Formamidopyrimidine Nucleoside Triphosphate 7, 8-8, 9-Dihydrolase (r0775), EC 3.5.4.16
   Formamidopyrimidine nucleoside triphosphate + H2O -> 2,5-Diaminopyrimidine nucleoside triphosphate + Formate + H+  (cytosol)
   Genes: 563194.3.peg.456

7. biomass525
   0.0078094 acyl carrier protein + 0.092476 Peptidoglycan polymer (n subunits) + 0.50006 L-alanine + 0.0078094 S-Adenosyl-L-methionine + 0.28827 L-arginine + 0.23468 L-asparagine + 0.23468 L-aspartate + 40.1701 ATP + 0.0078094 calcium(2+) + 0.0078094 Chloride + 0.0078094 CoA + 0.0078094 Co2+ + 0.12988 CTP + 0.0078094 Cu2+ + 0.08898 L-cysteine + 0.011747 dATP + 0.011747 dCTP + 0.011747 dGTP + DNA replication + 0.011747 dTTP + 0.0078094 FAD + 0.0078094 Fe2+ + 0.0078094 Fe3+ + 0.25601 L-glutamine + 0.25601 L-glutamate + 0.5958 Glycine + 0.001806 glycerol teichoic acid (n=45), linked, unsubstituted + 0.001806 glycerol teichoic acid (n=45), linked, D-ala substituted + 0.001806 glycerol teichoic acid (n=45), linked, glucose substituted + 0.2091 GTP + 34.7965 H2O + 0.092623 L-histidine + 0.28255 L-isoleucine + 0.0078094 potassium + 0.43866 L-leucine + 0.33355 L-lysine + 0.14934 L-methionine + 0.0078094 magnesium + 0.0078094 Mn2+ + 0.0078094 NAD+ + 0.0078094 NADP+ + 0.18056 L-phenylalanine + 0.21543 L-proline + Protein biosynthesis + 0.0078094 Pyridoxal 5-phosphate + 0.0078094 Riboflavin + RNA transcription + 0.2097 L-serine + 0.0078094 sulfate + 0.001885 minor teichoic acid (acetylgalactosamine glucose phosphate, n=30) + 0.24665 L-threonine + 0.055157 L-tryptophan + 0.13425 L-tyrosine + 0.092476 Undecaprenyl diphosphate + 0.14027 UTP + 0.4116 L-valine + 0.0078094 Zinc -> 0.092476 Peptidoglycan polymer (n-1 subunits) + 40 ADP + 0.0078094 apoprotein + Produced biomass + 40 H+ + 39.9922 phosphate + 0.6024 Diphosphate  (cytosol)

Genes: 563194.3.peg.165, 563194.3.peg.277, 563194.3.peg.430, 563194.3.peg.1400, 563194.3.peg.1822, 563194.3.peg.440, 563194.3.peg.579, 563194.3.peg.451, 563194.3.peg.1782, 563194.3.peg.450, 563194.3.peg.456